Ubiquinone and other terpenoid-quinone biosynthesis - Actinoplanes sp. L3-i22
KEGG pathway actl00130
Organism: Actinoplanes sp. L3-i22 (Prokaryotes > Bacteria > Actinomycetota > Actinoplanes)
Projected from a reference pathway through KEGG orthologs, so not all of it need apply to this organism.
Only part of this genome's gene assignments is listed here.
Class: Metabolism > Metabolism of cofactors and vitamins

Ubiquinone (UQ), also called coenzyme Q, and plastoquinone (PQ) are electron carriers in oxidative phosphorylation and photosynthesis, respectively. The quinoid nucleus of ubiquinone is derived from the shikimate pathway; 4-hydroxybenzoate is directly formed from chorismate in bacteria, while it can be formed from either chorismate or tyrosine in yeast. The following biosynthesis of terpenoid moiety involves reactions of prenylation, decarboxylation, and three hydroxylations alternating with three methylations. The order of these reactions are somewhat different between bacteria and yeast. Phylloquinone (vitamin K1), menaquinone (vitamin K2), and tocopherol (vitamin E) are fat-soluble vitamins. Phylloquinone is a compound present in all photosynthetic plants serving as a cofactor for photosystem I-mediated electron transport. Menaquinone is an obligatory component of the electron-transfer pathway in bacteria.

Menaquinone biosynthesis, futalosine pathway (module M00930, complete in this genome):
(1) Chorismate => 3-[(1-Carboxyvinyl)oxy]benzoate. Chorismate <=> 3-[(1-Carboxyvinyl)oxy]benzoate + H2O (R10666, EC 4.2.1.151). Catalysed by chorismate dehydratase: mqnA (L3i22_002200).
(2) 3-[(1-Carboxyvinyl)oxy]benzoate => 6-Amino-6-deoxyfutalosine. S-Adenosyl-L-methionine + 3-[(1-Carboxyvinyl)oxy]benzoate + H2O <=> 6-Amino-6-deoxyfutalosine + L-Methionine + HCO3- (R10667, EC 2.5.1.120). Catalysed by aminodeoxyfutalosine synthase: mqnE (L3i22_002060).
(3) 6-Amino-6-deoxyfutalosine => Futalosine. 6-Amino-6-deoxyfutalosine + H2O <=> Futalosine + Ammonia (R10695, EC 3.5.4.40). Catalysed by aminodeoxyfutalosine deaminase: L3i22_065450, L3i22_088360.
(4) Futalosine => Dehypoxanthine futalosine. Futalosine + H2O <=> Dehypoxanthine futalosine + Hypoxanthine (R08587, EC 3.2.2.26). Catalysed by futalosine hydrolase: mqnB (L3i22_003300).
(5) Dehypoxanthine futalosine => Cyclic dehypoxanthine futalosine. Dehypoxanthine futalosine + S-Adenosyl-L-methionine <=> Cyclic dehypoxanthine futalosine + 5'-Deoxyadenosine + L-Methionine (R08588, EC 1.21.98.1). Catalysed by cyclic dehypoxanthinyl futalosine synthase: mqnC (L3i22_002270).
(6) Cyclic dehypoxanthine futalosine => 1,4-Dihydroxy-6-naphthoate. Cyclic dehypoxanthine futalosine <=> 1,4-Dihydroxy-6-naphthoate + Glycerone (R08589, EC 4.1.99.29). Catalysed by 5,8-dihydroxy-2-naphthoate synthase: mqnD (L3i22_003240).

Ubiquinone biosynthesis, prokaryotes, chorismate (+ polyprenyl-PP) => ubiquinol (module M00117, partly present):
(1) Chorismate <=> 4-Hydroxybenzoate. Reaction R01302.
(2) 4-Hydroxybenzoate + all-trans-Polyprenyl diphosphate => 4-Hydroxy-3-polyprenylbenzoate. all-trans-Polyprenyl diphosphate + 4-Hydroxybenzoate <=> 4-Hydroxy-3-polyprenylbenzoate + Diphosphate (R05000, EC 2.5.1.39). Catalysed by 4-hydroxybenzoate polyprenyltransferase: ubiA (L3i22_001930).
(3) 4-Hydroxy-3-polyprenylbenzoate => 2-Polyprenylphenol. 2-Polyprenylphenol + CO2 <=> 4-Hydroxy-3-polyprenylbenzoate (R04985, EC 4.1.1.98). Catalysed by 4-hydroxy-3-polyprenylbenzoate decarboxylase: L3i22_001920; flavin prenyltransferase: ubiX (L3i22_001960).
(4) 2-Polyprenylphenol => 2-Polyprenyl-6-hydroxyphenol. Reaction R08768.
(5) 2-Polyprenyl-6-hydroxyphenol => 2-Polyprenyl-6-methoxyphenol. 2-Polyprenyl-6-hydroxyphenol + S-Adenosyl-L-methionine <=> 2-Polyprenyl-6-methoxyphenol + S-Adenosyl-L-homocysteine (R08769, EC 2.1.1.222). Catalysed by 2-polyprenyl-6-hydroxyphenyl methylase / 3-demethylubiquinone-9 3-methyltransferase: L3i22_103750.
(6) 2-Polyprenyl-6-methoxyphenol => 2-Methoxy-6-all-trans-polyprenyl-1,4-benzoquinol. Reaction R12658.
(7) 2-Methoxy-6-all-trans-polyprenyl-1,4-benzoquinol => 5-Methoxy-2-methyl-3-(all-trans-polyprenyl)benzene-1,4-diol. S-Adenosyl-L-methionine + 2-Methoxy-6-all-trans-polyprenyl-1,4-benzoquinol <=> S-Adenosyl-L-homocysteine + 5-Methoxy-2-methyl-3-(all-trans-polyprenyl)benzene-1,4-diol (R09737, EC 2.1.1.201). Catalysed by demethylmenaquinone methyltransferase / 2-methoxy-6-polyprenyl-1,4-benzoquinol methylase: menG (L3i22_002280).
(8) 5-Methoxy-2-methyl-3-(all-trans-polyprenyl)benzene-1,4-diol => 3-Demethylubiquinol. Reaction R12067.
(9) 3-Demethylubiquinol => Ubiquinol. S-Adenosyl-L-methionine + 3-Demethylubiquinol <=> S-Adenosyl-L-homocysteine + Ubiquinol (R12657, EC 2.1.1.64). Catalysed by 2-polyprenyl-6-hydroxyphenyl methylase / 3-demethylubiquinone-9 3-methyltransferase: L3i22_103750.

Further reactions:
Chorismate <=> Isochorismate (R01717, EC 5.4.4.2). Catalysed by isochorismate synthase: dhbC (L3i22_035580).
(1R,6R)-6-Hydroxy-2-succinylcyclohexa-2,4-diene-1-carboxylate => 2-Succinylbenzoate. 2-Succinylbenzoate + H2O <=> (1R,6R)-6-Hydroxy-2-succinylcyclohexa-2,4-diene-1-carboxylate (R04031, EC 4.2.1.113). Catalysed by o-succinylbenzoate synthase: menC (L3i22_025130).
Demethylmenaquinol => Menaquinol. Demethylmenaquinol + S-Adenosyl-L-methionine <=> Menaquinol + S-Adenosyl-L-homocysteine (R09736, EC 2.1.1.163). Catalysed by demethylmenaquinone methyltransferase / 2-methoxy-6-polyprenyl-1,4-benzoquinol methylase: menG.
Phylloquinone => Phylloquinol. Phylloquinone + NADH + H+ <=> Phylloquinol + NAD+ (R03816, EC 1.6.5.2). Catalysed by NAD(P)H dehydrogenase (quinone): wrbA (L3i22_094000); NAD(P)H dehydrogenase (quinone): L3i22_020020, L3i22_027310, L3i22_091780.
Menaquinone => Menaquinol. Menaquinone + H+ + NADH <=> Menaquinol + NAD+ (R02964, EC 1.6.5.2). Catalysed by NAD(P)H dehydrogenase (quinone): wrbA; NAD(P)H dehydrogenase (quinone): L3i22_020020, L3i22_027310, L3i22_091780.
3-(4-Hydroxyphenyl)pyruvate => Homogentisate. 3-(4-Hydroxyphenyl)pyruvate + Oxygen <=> Homogentisate + CO2 (R02521, EC 1.13.11.27). Catalysed by 4-hydroxyphenylpyruvate dioxygenase: hpd (L3i22_103580).
2-Polyprenyl-6-methoxy-1,4-benzoquinone + S-Adenosyl-L-methionine <=> 2-Polyprenyl-3-methyl-6-methoxy-1,4-benzoquinone + S-Adenosyl-L-homocysteine (R08774). Catalysed by demethylmenaquinone methyltransferase / 2-methoxy-6-polyprenyl-1,4-benzoquinol methylase: menG.

Modules complete in this genome:
Menaquinone biosynthesis, futalosine pathway (M00930)
